One subsystem of model_1 (rafaefarrukh/BSc_Thesis), a genome-scale metabolic model of an organism or community that the file does not name: 5 reactions and 14 genes.
The model file names no subsystems; reactions are grouped by the subsystem or pathway that their identifiers have in BiGG, VMH, KEGG or MetaCyc, so a group may be only a fragment of its pathway.

1. FMN reductase  NADPH dependent
   FMN C17H19N4O9P + H+ + NADPH -> Flavin mononucleotide reduced C17H21N4O9P + NADP+  (cytosol)
   Genes: BHNFPM_01536

2. Heme O synthase, EC 2.5.1.-
   Farnesyl diphosphate + H2O + Protoheme -> Heme O C49H56FeN4O5 + Diphosphate  (cytosol)
   Genes: BHNFPM_01896

3. Menaquinol oxidase  71 protons
   2 H+ [cytosol] + Menaquinol 7 [cytosol] + 0.5 O2 [cytosol] -> H2O [cytosol] + 2 H+ [extracellular space] + Menaquinone 7 [cytosol]
   Genes: BHNFPM_01558 or BHNFPM_01860 or (BHNFPM_01861 and BHNFPM_01902) or (BHNFPM_03348 and BHNFPM_03349)

4. NADH dehydrogenase  Menaquinone 7  no proton
   H+ + Menaquinone 7 + NADH -> Menaquinol 7 + NAD+  (cytosol)
   Genes: BHNFPM_03466 or BHNFPM_03472

5. Menauinol oxidase  72 protons
   4 H+ [cytosol] + Menaquinol 7 [cytosol] + 0.5 O2 [cytosol] -> H2O [cytosol] + 4 H+ [extracellular space] + Menaquinone 7 [cytosol]
   Genes: BHNFPM_03770 and BHNFPM_03771 and BHNFPM_03772 and BHNFPM_03773

Genes: BHNFPM_01558, BHNFPM_01860, BHNFPM_01861, BHNFPM_01902, BHNFPM_03348, BHNFPM_03349, BHNFPM_03770, BHNFPM_03771, BHNFPM_03772, BHNFPM_03773, BHNFPM_01536, BHNFPM_01896, BHNFPM_03466, BHNFPM_03472

Subsystem: Membrane bioenergetics